146827.6 (emmamglass/ProbioticsAndWomensHealth): Glycerolipid metabolism
Organism: Corynebacterium simulans
8 reactions and 18 genes.
The model file names no subsystems; reactions are grouped by the subsystem or pathway that their identifiers have in BiGG, VMH, KEGG or MetaCyc, so a group may be only a fragment of its pathway.
The model names genes by KEGG entries, such as cmin:NCTC10288_02487. These are probably homologs, not this organism's own genes.

1. Triacylglycerol acylhydrolase (rxn15315_c), EC 3.1.1.3
   Triglyceride + H2O <-> 1,2-Diacyl-sn-glycerol + Fatty acid + H+  (cytosol)
   Genes: cmin:NCTC10288_02487 or csp:WM42_1297 or mab:MAB_4351

2. D-Glyceraldehyde:Nad+ Oxidoreductase (rxn32139_c), EC 1.2.1.3
   D-Glyceraldehyde + H2O + NAD -> Glycerate + NADH + 2 H+  (cytosol)
   Genes: sld:T261_0279 or bme:BMEII0141

3. Acyl-Coa:1,2-Diacyl-Sn-Glycerol O-Acyltransferase (rxn06145_c), EC 2.3.1.20
   CoA + Triglyceride <-> Acyl-CoA + 1,2-Diacyl-sn-glycerol  (cytosol)
   Genes: csp:WM42_1843 or camg:CAMM_01810 or gor:KTR9_0207 or csp:WM42_1639 or csp:WM42_1107

4. ATP:1,2-diacylglycerol 3-phosphotransferase (rxn06139_c), EC 2.7.1.107
   1,2-Diacyl-sn-glycerol + ATP <-> 1,2-diacyl-sn-glycerol 3-phosphate + ADP + H+  (cytosol)
   Genes: jme:EEW87_002835 or bcn:Bcen_1660 or azz:DEW08_09995

5. Diacylglycerol Acylhydrolase (rxn15536_c), EC 3.1.1.3, 3.1.1.79
   H2O + 1,2-Diacyl-sn-glycerol <-> Glyceride + Carboxylic acid + H+  (cytosol)
   Genes: cmin:NCTC10288_02487 or csp:WM42_1297 or mab:MAB_4351

6. Monoacylglycerol Acylhydrolase (rxn15667_c), EC 3.1.1.23, 3.1.1.79
   H2O + Glyceride <-> Carboxylic acid + H+ + Glycerol  (cytosol)
   Genes: sok:D0B54_21455

7. ATP:glycerol 3-phosphotransferase (rxn00615_c), EC 2.7.1.30
   ATP + Glycerol <-> ADP + H+ + Glycerol-3-phosphate  (cytosol)
   Genes: csp:WM42_1627

8. Sn-Glycerol-3-Phosphate Phosphohydrolase (rxn00610_c), EC 3.1.3.21
   Glycerol-3-phosphate + H2O -> Glycerol + Phosphate  (cytosol)
   Genes: gom:D7316_01316 or csp:WM42_0015 or vpn:A21D_00453

Genes: jme:EEW87_002835, bcn:Bcen_1660, azz:DEW08_09995, gom:D7316_01316, csp:WM42_0015, vpn:A21D_00453, cmin:NCTC10288_02487, csp:WM42_1297, mab:MAB_4351, sld:T261_0279, bme:BMEII0141, csp:WM42_1843, camg:CAMM_01810, gor:KTR9_0207, csp:WM42_1639, csp:WM42_1107, csp:WM42_1627, sok:D0B54_21455